# Sulfur relay system - Campylobacter coli RM4661
KEGG pathway ccy04122
Organism: Campylobacter coli RM4661 (Prokaryotes > Bacteria > Campylobacterota > Campylobacter)
Genes are placed on KEGG's reference pathway by orthology. The organism may not use every step.
Class: Genetic Information Processing > Folding, sorting and degradation

Interactions and regulation (reference wiring, genes placed by orthology):
YSS_08090 [moaD] activates YSS_08095 [MOCS2B].
YSS_05660 [thiS] activates YSS_05655 [thiF].

Genes:
YSS_00280: thiouridylase [K00566; EC 2.8.1.13]
YSS_00655: ATP-binding protein [K00566; EC 2.8.1.13]
YSS_05655: thiamine biosynthesis protein ThiF [K03148; EC 2.7.7.73]
YSS_05660: sulfur carrier protein [K03154]
YSS_08095: molybdenum cofactor biosynthesis protein MoaE [K03635; EC 2.8.1.12]
YSS_08090: sulfur-carrier protein [K03636]
YSS_08425: molybdenum cofactor biosynthesis protein C [K03637; EC 4.6.1.17]
YSS_08720: molybdenum cofactor biosynthesis protein MoeA [K03639; EC 4.1.99.22]
YSS_03365: molybdopterin adenylyltransferase [K03831; EC 2.7.7.75]
YSS_08465: cysteine desulfarase [K04487; EC 2.8.1.7]
